Fructose and mannose metabolism - Chlamydia trachomatis L2b/8200/07
KEGG pathway ctlq00051
Organism: Chlamydia trachomatis L2b/8200/07 (Prokaryotes > Bacteria > Chlamydiota > Chlamydia)
The steps and any description are KEGG's general ones. This genome's genes are matched to them by orthology.
Class: Metabolism > Carbohydrate metabolism

Reactions
- D-Mannose 6-phosphate <=> D-Mannose 1-phosphate (R01818, EC 5.4.2.8). Catalysed by phosphomannomutase: L2B8200_00300.
- D-Fructose 6-phosphate => D-Fructose 1,6-bisphosphate. ATP + D-Fructose 6-phosphate <=> ADP + D-Fructose 1,6-bisphosphate (R00756, EC 2.7.1.11). Catalysed by 6-phosphofructokinase 1: L2B8200_00206.
- D-Fructose 6-phosphate <=> D-Fructose 1,6-bisphosphate. Diphosphate + D-Fructose 6-phosphate <=> Orthophosphate + D-Fructose 1,6-bisphosphate (R00764, EC 2.7.1.90). Catalysed by diphosphate-dependent phosphofructokinase: L2B8200_00208.
- D-Fructose 1,6-bisphosphate <=> D-Glyceraldehyde 3-phosphate. D-Fructose 1,6-bisphosphate <=> Glycerone phosphate + D-Glyceraldehyde 3-phosphate (R01068, EC 4.1.2.13). Catalysed by fructose-bisphosphate aldolase, class I: L2B8200_00218.
- D-Glyceraldehyde 3-phosphate <=> Glycerone phosphate (R01015, EC 5.3.1.1). Catalysed by triosephosphate isomerase (TIM): L2B8200_00337.
- D-Fructose 1-phosphate <=> Glycerone phosphate + D-Glyceraldehyde (R02568, EC 4.1.2.13). Catalysed by fructose-bisphosphate aldolase, class I: L2B8200_00218.
